AGORA 1.03 Streptococcus cristatus ATCC 51100: Cell wall biosynthesis
Organism: Streptococcus cristatus ATCC 51100
59 reactions and 22 genes.

1. R07384
   CMP + 2 H+ + Plasmenylethanolamine ⇌ 1-Alkenyl-2-acylglycerol + CDP-ethanolamine(1-)  (cytosol)
   Genes: g.3631.peg.431

2. CDP-glycerol polyglycerophosphate glycerophosphotransferase
   N-Acetyl-beta-D-mannosaminyl-1,4-N-acetyl-D- glucosaminyldiphosphoundecaprenol + 45 CDPglycerol ⇌ 45 CMP + 45 H+ + Prenol-45n teichoic acid  (cytosol)
   Genes: unknown gene

3. D-alanine-polyphosphoribitol ligase
   45 D-alanine + 45 ATP + Prenol-45n teichoic acid → 45 AMP + 45 H2O + 45 Diphosphate + Prenol-45n teichoic acid-alanine substituted  (cytosol)
   Genes: g.3631.peg.1474 and g.3631.peg.1599 and g.3631.peg.1748 and g.3631.peg.1377

4. Teichoic acid D-alanine substituted export
   Peptidoglycan polymer (n-1 subunits) + Prenol-45n teichoic acid-alanine substituted ⇌ glycerol teichoic acid (n=45), linked, D-ala substituted + Undecaprenyl phosphate  (cytosol)
   Genes: unknown gene

5. UDP-N-acetylglucosamine:undecaprenylphosphate N-acetylglucosamine -1-phosphate transferase
   UDP-N-acetyl-alpha-D-glucosamine(2-) + Undecaprenyl phosphate → UMP + Undecaprenyl diphospho N-acetyl-glucosamine  (cytosol)
   Genes: g.3631.peg.1054

6. Minor teichoic acid synthesis (n=30)
   H2O + 30 UDP-N-acetyl-D-galactosamine(2-) + 30 UDPglucose ⇌ minor teichoic acid (acetylgalactosamine glucose phosphate, n=30) + 30 UDP + 30 UMP  (cytosol)
   Genes: unknown gene

7. phospho-N-acetylmuramoyl-pentapeptide-transferase (gamma-glutamate), EC 2.7.8.13
   UDP-N-acetylmuramoyl-L-alanyl-gamma-D-glutamyl-L-lysyl-D-alanyl-D-alanine + Undecaprenyl phosphate → Undecaprenyl-diphospho-N-acetylmuramoyl-L-alanyl-gamma-D-glutamyl-L-lysyl-D-alanyl-D-alanine + UMP  (cytosol)
   Genes: g.3631.peg.431

8. UDP-N-acetylglucosamine-N-acetylmuramyl-(pentapeptide)pyrophosphoryl-undecaprenol N-acetylglucosamine transferase, EC 2.4.1.227
   Undecaprenyl-diphospho-N-acetylmuramoyl-L-alanyl-gamma-D-glutamyl-L-lysyl-D-alanyl-D-alanine + UDP-N-acetyl-alpha-D-glucosamine(2-) → H+ + Undecaprenyl-diphospho-N-acetylmuramoyl-(N-acetylglucosamine)-L-alanyl-gamma-D-glutamyl-L-lysyl-D-alanyl-D-alanine + UDP  (cytosol)
   Genes: g.3631.peg.479

9. glutamine synthetase (uaaGgla), EC 6.3.1.2, 6.3.5.-
   ATP + Ammonium + Undecaprenyl-diphospho-N-acetylmuramoyl-(N-acetylglucosamine)-L-alanyl-gamma-D-glutamyl-L-lysyl-D-alanyl-D-alanine → ADP + H+ + phosphate + Undecaprenyl-diphospho-N-acetylmuramoyl-(N-acetylglucosamine)-L-alanyl-D-isoglutaminyl-L-lysyl-D-alanyl-D-alanine  (cytosol)
   Genes: g.3631.peg.1355

10. phospho-N-acetylmuramoyl-pentapeptide-transferase (meso-2,6-diaminopimelate), EC 2.7.8.13
   Undecaprenyl phosphate + UDP-N-acetylmuramoyl-L-alanyl-D-glutamyl-meso-2,6-diaminopimeloyl-D-alanyl-D-alanine → Undecaprenyl-diphospho-N-acetylmuramoyl-L-alanyl-D-glutamyl-meso-2,6-diaminopimeloyl-D-alanyl-D-alanine + UMP  (cytosol)
   Genes: g.3631.peg.431

11. UDP-N-acetylglucosamine-N-acetylmuramyl-(pentapeptide)pyrophosphoryl-undecaprenol N-acetylglucosamine transferase, EC 2.4.1.227
   UDP-N-acetyl-alpha-D-glucosamine(2-) + Undecaprenyl-diphospho-N-acetylmuramoyl-L-alanyl-D-glutamyl-meso-2,6-diaminopimeloyl-D-alanyl-D-alanine → H+ + Undecaprenyl-diphospho-N-acetylmuramoyl-(N-acetylglucosamine)-L-ala-D-glu-meso-2,6-diaminopimeloyl-D-ala-D-ala + UDP  (cytosol)
   Genes: g.3631.peg.479

12. glutamine synthetase (uaagmda), EC 6.3.1.2
   ATP + Ammonium + Undecaprenyl-diphospho-N-acetylmuramoyl-(N-acetylglucosamine)-L-ala-D-glu-meso-2,6-diaminopimeloyl-D-ala-D-ala → ADP + H+ + phosphate + Undecaprenyl-diphospho-N-acetylmuramoyl-(N-acetylglucosamine)-L-alanyl-D-glutaminyl-meso-2,6-diaminopimeloyl-D-alanyl-D-alanine  (cytosol)
   Genes: g.3631.peg.1355

13. Peptidoglycan subunit synthesis
   Peptidoglycan polymer (n-1 subunits) + H+ + Undecaprenyl-diphospho-N-acetylmuramoyl-(N-acetylglucosamine)-L-ala-D-glu-meso-2,6-diaminopimeloyl-D-ala-D-ala → Peptidoglycan polymer (n subunits) + CO2 + Undecaprenyl diphosphate  (cytosol)
   Genes: g.3631.peg.1588 or g.3631.peg.1404 or g.3631.peg.1638

14. undecaprenyl-diphosphatase
   H2O + Undecaprenyl diphosphate → H+ + phosphate + Undecaprenyl phosphate  (cytosol)
   Genes: g.3631.peg.1288

15. Teichoic acid glucose substituted export
   Peptidoglycan polymer (n-1 subunits) + Prenol-45n teichoic acid-glucose substituted ⇌ glycerol teichoic acid (n=45), linked, glucose substituted + Undecaprenyl phosphate  (cytosol)
   Genes: unknown gene

16. Teichoic acid unsubstituted export
   Peptidoglycan polymer (n-1 subunits) + Prenol-45n teichoic acid ⇌ glycerol teichoic acid (n=45), linked, unsubstituted + Undecaprenyl phosphate  (cytosol)
   Genes: unknown gene

17. Polyglycerol-phosphate alpha-glucosyltransferase
   Prenol-45n teichoic acid + 45 UDPglucose ⇌ 45 H+ + Prenol-45n teichoic acid-glucose substituted + 45 UDP  (cytosol)
   Genes: unknown gene

18. Ethanolamine ammonia-lyase, EC 4.3.1.7
   Ethanolamine → acetaldehyde + Ammonium  (cytosol)
   Genes: g.3631.peg.1362

19. glucosamine-1-phosphate N-acetyltransferase, EC 2.3.1.157, 2.3.1.4
   Acetyl-CoA + D-Glucosamine 1-phosphate → N-Acetyl-D-glucosamine 1-phosphate + CoA + H+  (cytosol)
   Genes: 889201.3.peg.1018

20. glutamine synthetase (uaaAgld), EC 6.3.1.2
   ATP + Ammonium + Undecaprenyl-diphospho-N-acetylmuramoyl-(N-acetylglucosamine)-L-alanyl-D-glutamyl-L-lysyl-D-alanyl-D-alanine → ADP + H+ + phosphate + Undecaprenyl-diphospho-N-acetylmuramoyl-(N-acetylglucosamine)-L-alanyl-D-glutaminyl-L-lysyl-D-alanyl-D-alanine  (cytosol)
   Genes: g.3631.peg.1355

21. Hexadecanoyl(palmitoyl)-glycerol-3-phosphate O-acyltransferase
   Glycerol 3-phosphate + fa6coa,Iso-C16:0 CoA Isohexadecanoyl-CoA ⇌ 1-hexadecanoyl-sn-glycerol 3-phosphate + CoA  (cytosol)
   Genes: g.3631.peg.676 and g.3631.peg.1107

22. isoheptadecanoyl-UDP-glucosyltransferase (monoglucosyl)
   1,2-Diisoheptadecanoyl-sn-glycerol + UDPglucose ⇌ H+ + Monoglucosyl-1,2 diisoheptadecanoylglycerol + UDP  (cytosol)
   Genes: unknown gene

23. isoheptadecanoyl-UDP-glucosyltransferase (diglucosyl)
   Monoglucosyl-1,2 diisoheptadecanoylglycerol + UDPglucose ⇌ Diglucosyl-1,2 diisoheptadecanoylglycerol + H+ + UDP  (cytosol)
   Genes: unknown gene

24. isoheptadecanoyl-lipoteichoic acid synthesis (n=24), linked, unsubstituted
   24 CDPglycerol + Diglucosyl-1,2 diisoheptadecanoylglycerol ⇌ 24 CMP + 24 H+ + Isoheptadecanoyllipoteichoic acid (n=24), linked, unsubstituted  (cytosol)
   Genes: unknown gene

25. Isoheptadecanoyl-lipoteichoic acid synthesis n=24 linked glucose substituted
   Isoheptadecanoyllipoteichoic acid (n=24), linked, unsubstituted + 24 UDPglucose ⇌ 24 H+ + Isoheptadecanoyllipoteichoic acid (n=24), linked, glucose substituted + 24 UDP  (cytosol)
   Genes: unknown gene

26. Isoheptadecanoyl-lipoteichoic acid synthesis n=24 unlinked D-alanine substituted
   24 D-alanine + 24 ATP + Isoheptadecanoyllipoteichoic acid (n=24), linked, unsubstituted → 24 AMP + 24 H2O + Isoheptadecanoyllipoteichoic acid (n=24), linked, D-alanine substituted + 24 Diphosphate  (cytosol)
   Genes: g.3631.peg.1377

27. isoheptadecanoyl-lipoteichoic acid synthesis (n=24), linked, N-acetylglucosamine substituted
   Isoheptadecanoyllipoteichoic acid (n=24), linked, unsubstituted + 24 UDP-N-acetyl-alpha-D-glucosamine(2-) ⇌ 24 H+ + Isoheptadecanoyllipoteichoic acid (n=24), linked, N-acetyl-D-glucosamine + 24 UDP  (cytosol)
   Genes: g.3631.peg.1054

28. phosphoglucosamine mutase, EC 5.4.2.10
   D-Glucosamine 1-phosphate ⇌ D-Glucosamine 6-phosphate  (cytosol)
   Genes: 889201.3.peg.1743

29. Stearoyl-glycerol-3-phosphate O-acyltransferase
   Glycerol 3-phosphate + Stearoyl-CoA (n-C18:0CoA) → 1-octadecanoyl-sn-glycerol 3-phosphate + CoA  (cytosol)
   Genes: g.3631.peg.676 and g.3631.peg.1107

30. Stearoyl-UDP-glucosyltransferase monoglucosyl
   1,2-Diacyl-sn-glycerol (dioctadecanoyl, n-C18:0) + UDPglucose → H+ + Monoglucosyl-1,2 distearoylglycerol + UDP  (cytosol)
   Genes: unknown gene

31. Stearoyl-UDP-glucosyltransferase diglucosyl
   Monoglucosyl-1,2 distearoylglycerol + UDPglucose → Diglucosyl-1,2 distearoylglycerol + H+ + UDP  (cytosol)
   Genes: unknown gene

32. stearoyl-lipoteichoic acid synthesis (n=24), linked, unsubstituted
   24 CDPglycerol + Diglucosyl-1,2 distearoylglycerol ⇌ 24 CMP + 24 H+ + Stearoyllipoteichoic acid (n=24), linked, unsubstituted  (cytosol)
   Genes: unknown gene

33. Stearoyl-lipoteichoic acsd synthesis n=24 linked glucose substituted
   Stearoyllipoteichoic acid (n=24), linked, unsubstituted + 24 UDPglucose ⇌ 24 H+ + Stearoyllipoteichoic acid (n=24), linked, glucose substituted + 24 UDP  (cytosol)
   Genes: unknown gene

34. Stearoyl-lipoteichoic acid synthesis n=24 unlinked D-alanine substituted
   24 D-alanine + 24 ATP + Stearoyllipoteichoic acid (n=24), linked, unsubstituted → 24 AMP + 24 H2O + 24 Diphosphate + Stearoyllipoteichoic acid (n=24), linked, D-alanine substituted  (cytosol)
   Genes: g.3631.peg.1377

35. stearoyl-lipoteichoic acid synthesis (n=24), linked, N-acetylglucosamine substituted
   Stearoyllipoteichoic acid (n=24), linked, unsubstituted + 24 UDP-N-acetyl-alpha-D-glucosamine(2-) ⇌ 24 H+ + Stearoyllipoteichoic acid (n=24), linked, N-acetyl-D-glucosamine + 24 UDP  (cytosol)
   Genes: g.3631.peg.1054

36. Tetradecanoyl-CoA(myristoyl)-glycerol-3-phosphate O-acyltransferase
   Glycerol 3-phosphate + Tetradecanoyl-CoA (n-C14:0CoA) ⇌ 1-tetradecanoyl-sn-glycerol 3-phosphate + CoA  (cytosol)
   Genes: g.3631.peg.1107 and g.3631.peg.676

37. DTDP-4-Dehydrorhamnose 3, 5-Epimerase, EC 5.1.3.13
   dTDP-4-dehydro-6-deoxy-alpha-D-glucose(2-) → dTDP-4-dehydro-6-deoxy-L-mannose(2-)  (cytosol)
   Genes: g.3631.peg.780

38. anteisoheptadecanoyl-lipoteichoic acid synthesis (n=24), linked, unsubstituted
   24 CDPglycerol + Diglucosyl-1,2 dianteisoheptadecanoylglycerol ⇌ Anteisoheptadecanoyllipoteichoic acid (n=24), linked, unsubstituted + 24 CMP + 24 H+  (cytosol)
   Genes: unknown gene

39. Anteisoheptadecanoyl-lipoteichoic acid synthesis n=24 linked glucose substituted
   Anteisoheptadecanoyllipoteichoic acid (n=24), linked, unsubstituted + 24 UDPglucose ⇌ Anteisoheptadecanoyllipoteichoic acid (n=24), linked, glucose substituted + 24 H+ + 24 UDP  (cytosol)
   Genes: unknown gene

40. Anteisoheptadecanoyl-lipoteichoic acid synthesis n=24 unlinked D-alanine substituted
   Anteisoheptadecanoyllipoteichoic acid (n=24), linked, unsubstituted + 24 D-alanine + 24 ATP → Anteisoheptadecanoyllipoteichoic acid (n=24), linked, D-alanine substituted + 24 AMP + 24 H2O + 24 Diphosphate  (cytosol)
   Genes: g.3631.peg.1377

41. anteisoheptadecanoyl-lipoteichoic acid synthesis (n=24), linked, N-acetylglucosamine substituted
   Anteisoheptadecanoyllipoteichoic acid (n=24), linked, unsubstituted + 24 UDP-N-acetyl-alpha-D-glucosamine(2-) ⇌ Anteisoheptadecanoyllipoteichoic acid (n=24), linked, N-acetyl-D-glucosamine + 24 H+ + 24 UDP  (cytosol)
   Genes: g.3631.peg.1054

42. Myristoyl-lipoteichoic acid synthesis n=24 unlinked D-alanine substituted
   24 D-alanine + 24 ATP + Myristoyllipoteichoic acid (n=24), linked, unsubstituted → 24 AMP + 24 H2O + Myristoyllipoteichoic acid (n=24), linked, D-alanine substituted + 24 Diphosphate  (cytosol)
   Genes: g.3631.peg.1377

43. Palmitoyl-lipoteichoic acid synthesis n=24 unlinked D-alanine substituted
   24 D-alanine + 24 ATP + Palmitoyllipoteichoic acid (n=24), linked, unsubstituted → 24 AMP + 24 H2O + Palmitoyllipoteichoic acid (n=24), linked, D-alanine substituted + 24 Diphosphate  (cytosol)
   Genes: g.3631.peg.1377

44. Anteisopentadecanoyl-lipoteichoic acid synthesis n=24 unlinked D-alanine substituted
   Anteisopentadecanoyllipoteichoic acid (n=24), linked, unsubstituted + 24 D-alanine + 24 ATP → Anteisopentadecanoyllipoteichoic acid (n=24), linked, D-alanine substituted + 24 AMP + 24 H2O + 24 Diphosphate  (cytosol)
   Genes: g.3631.peg.1377

45. Isotetradecanoyl-lipoteichoic acid synthesis n=24 unlinked D-alanine substituted
   24 D-alanine + 24 ATP + Isotetradecanoyllipoteichoic acid (n=24), linked, unsubstituted → 24 AMP + 24 H2O + Isotetradecanoyllipoteichoic acid (n=24), linked, D-alanine substituted + 24 Diphosphate  (cytosol)
   Genes: g.3631.peg.1377

46. Isopentadecanoyl-lipoteichoic acid synthesis n=24 unlinked D-alanine substituted
   24 D-alanine + 24 ATP + Isopentadecanoyllipoteichoic acid (n=24), linked, unsubstituted → 24 AMP + 24 H2O + Isopentadecanoyllipoteichoic acid (n=24), linked, D-alanine substituted + 24 Diphosphate  (cytosol)
   Genes: g.3631.peg.1377

47. Isohexadecanoyl-lipoteichoic acid synthesis n=24 unlinked D-alanine substituted
   24 D-alanine + 24 ATP + Isohexadecanoyllipoteichoic acid (n=24), linked, unsubstituted → 24 AMP + 24 H2O + Isohexadecanoyllipoteichoic acid (n=24), linked, D-alanine substituted + 24 Diphosphate  (cytosol)
   Genes: g.3631.peg.1377

48. myristoyl-lipoteichoic acid synthesis (n=24), linked, N-acetylglucosamine substituted
   Myristoyllipoteichoic acid (n=24), linked, unsubstituted + 24 UDP-N-acetyl-alpha-D-glucosamine(2-) ⇌ 24 H+ + Myristoyllipoteichoic acid (n=24), linked, N-acetyl-D-glucosamine + 24 UDP  (cytosol)
   Genes: g.3631.peg.1054

49. palmitoyl-lipoteichoic acid synthesis (n=24), linked, N-acetylglucosamine substituted
   Palmitoyllipoteichoic acid (n=24), linked, unsubstituted + 24 UDP-N-acetyl-alpha-D-glucosamine(2-) ⇌ 24 H+ + Palmitoyllipoteichoic acid (n=24), linked, N-acetyl-D-glucosamine + 24 UDP  (cytosol)
   Genes: g.3631.peg.1054

50. anteisopentadecanoyl-lipoteichoic acid synthesis (n=24), linked, N-acetylglucosamine substituted
   Anteisopentadecanoyllipoteichoic acid (n=24), linked, unsubstituted + 24 UDP-N-acetyl-alpha-D-glucosamine(2-) ⇌ Anteisopentadecanoyllipoteichoic acid (n=24), linked, N-acetyl-D-glucosamine + 24 H+ + 24 UDP  (cytosol)
   Genes: g.3631.peg.1054

51. isotetradecanoyl-lipoteichoic acid synthesis (n=24), linked, N-acetylglucosamine substituted
   Isotetradecanoyllipoteichoic acid (n=24), linked, unsubstituted + 24 UDP-N-acetyl-alpha-D-glucosamine(2-) ⇌ 24 H+ + Isotetradecanoyllipoteichoic acid (n=24), linked, N-acetyl-D-glucosamine + 24 UDP  (cytosol)
   Genes: g.3631.peg.1054

52. isopentadecanoyl-lipoteichoic acid synthesis (n=24), linked, N-acetylglucosamine substituted
   Isopentadecanoyllipoteichoic acid (n=24), linked, unsubstituted + 24 UDP-N-acetyl-alpha-D-glucosamine(2-) ⇌ 24 H+ + Isopentadecanoyllipoteichoic acid (n=24), linked, N-acetyl-D-glucosamine + 24 UDP  (cytosol)
   Genes: g.3631.peg.1054

53. isohexadecanoyl-lipoteichoic acid synthesis (n=24), linked, N-acetylglucosamine substituted
   Isohexadecanoyllipoteichoic acid (n=24), linked, unsubstituted + 24 UDP-N-acetyl-alpha-D-glucosamine(2-) ⇌ 24 H+ + Isohexadecanoyllipoteichoic acid (n=24), linked, N-acetyl-D-glucosamine + 24 UDP  (cytosol)
   Genes: g.3631.peg.1054

54. UDP-N-acetylenolpyruvoylglucosamine reductase, EC 1.3.1.98
   H+ + NADPH + UDP-N-acetyl-3-O-(1-carboxyvinyl)-D-glucosamine → NADP+ + UDP-N-acetylmuramate  (cytosol)
   Genes: g.3631.peg.828

55. UDP-N-acetylmuramoyl-L-alanine synthetase, EC 6.3.2.8
   L-alanine + ATP + UDP-N-acetylmuramate → ADP + H+ + phosphate + UDP-N-acetylmuramoyl-L-alanine  (cytosol)
   Genes: g.3631.peg.880

56. UDP-N-acetylmuramoyl-L-alanyl-D-glutamate synthetase, EC 6.3.2.9
   ATP + D-Glutamate + UDP-N-acetylmuramoyl-L-alanine → ADP + H+ + phosphate + UDP-N-acetylmuramoyl-L-alanyl-D-glutamate  (cytosol)
   Genes: g.3631.peg.180

57. UDP-N-acetylmuramoyl-L-alanyl-D-glutamyl-meso-2,6-diaminopimelate synthetase, EC 6.3.2.13
   meso-2,6-Diaminoheptanedioate + ATP + UDP-N-acetylmuramoyl-L-alanyl-D-glutamate → ADP + H+ + phosphate + UDP-N-acetylmuramoyl-L-alanyl-D-gamma-glutamyl-meso-2,6-diaminopimelate  (cytosol)
   Genes: unknown gene

58. UDP-N-acetylmuramoyl-L-alanyl-D-glutamyl-meso-2,6-diaminopimeloyl-D-alanyl-D-alanine synthetase, EC 6.3.2.10
   D-Alanyl-D-alanine + ATP + UDP-N-acetylmuramoyl-L-alanyl-D-gamma-glutamyl-meso-2,6-diaminopimelate → ADP + H+ + phosphate + UDP-N-acetylmuramoyl-L-alanyl-D-glutamyl-meso-2,6-diaminopimeloyl-D-alanyl-D-alanine  (cytosol)
   Genes: unknown gene

59. Undecaprenyl diphosphate synthase, EC 2.5.1, 2.5.1.31, 2.5.1.
   Farnesyl diphosphate + 8 Isopentenyl diphosphate → 8 Diphosphate + Undecaprenyl diphosphate  (cytosol)
   Genes: g.3631.peg.439